One subsystem of reduced_model_S33 (LewisLabUCSD/iCHO3K), a genome-scale metabolic model of an organism or community that the file does not name: 3 reactions and 2 genes.

- 3 h2o + 4-imidazolone-5-propanoate <-> H+ + ammonium + 4-oxoglutaramate + formate in the cytosol. non-enzymatic, no gene assigned.
- h2o + 4-imidazolone-5-propanoate -> H+ + n-formimidoyl-l-glutamate in the cytosol. imidazolonepropionase (EC 3.5.2, 3.5.2.7), encoded by Amdhd1.
- H+ + 5,6,7,8-tetrahydrofolate + n-formimidoyl-l-glutamate -> l-glutamate(1-) + 5-formiminotetrahydrofolate in the cytosol. Glutamate formimidoyltransferase (EC 2.1.2.5, 4.3.1.4), encoded by Ftcd.

Genes: Ftcd, Amdhd1

Subsystem: HISTIDINE METABOLISM